superpathway of phospholipid biosynthesis I (bacteria) in Prevotella micans F0438
Subsystem of 883158.3 (emmamglass/ProbioticsAndWomensHealth), a genome-scale metabolic model of Prevotella micans F0438. It holds 3 reactions.
The model file names no subsystems; reactions are grouped by the subsystem or pathway that their identifiers have in BiGG, VMH, KEGG or MetaCyc, so a group may be only a fragment of its pathway.

1. Rxnqt-4383.M (rxn28238_c), EC 2.3.1.15
   Glycerol-3-phosphate + strcoa <-> 1-octadecanoyl-sn-glycerol 3-phosphate + CoA  (cytosol)

2. 1-Acylglycerolphosphate Acyltransferase (rxn37219_c), EC 2.3.1.51
   strcoa + 1-octadecanoyl-sn-glycerol 3-phosphate <-> CoA + (2R)-2,3-bis(octadecanoyloxy)propyl phosphate  (cytosol)

3. Cytidine Diphosphoglyceride Pyrophosphorylase (rxn36659_c), EC 2.7.7.41
   (2R)-2,3-bis(octadecanoyloxy)propyl phosphate + CTP <-> PPi + CDP-1,2-dioctadecanoylglycerol  (cytosol)